Reactions with no subsystem in Saccharopolyspora erythraea (strain NRRL 23338) (part 7 of 8)
Subsystem of Path2Models BMID000000140957, a genome-scale metabolic model of Saccharopolyspora erythraea (strain NRRL 23338). It holds 983 reactions and 1050 genes.

- H(+) + NADH(2-) + a trans tetradec-2-enoyl-[acp] ⇌ a myristoyl-[acp] + NAD(+) in the intracellular. MNXR23953_i (EC 1.3.1.9), no gene assigned.
- H(+) + NADH(2-) + a trans-delta2-cis-delta7-C26:2-[acp] ⇌ a cis-delta7-C26:1-[acp] + NAD(+) in the intracellular. MNXR64054_i (EC 1.3.1.-), encoded by MetaCyc_GD36_203740_MONOMER.
- H(+) + NADH(2-) + a trans-delta2-cis,cis-delta11,23-C42:3-[acp] ⇌ a cis,cis-delta11,23-C42:2-[acp] + NAD(+) in the intracellular. MNXR64028_i (EC 1.3.1.-), encoded by MetaCyc_GD36_203740_MONOMER.
- H(+) + NADH(2-) + a trans-delta2-cis-delta15-C34:2-[acp] ⇌ a cis-delta15-C34:1-[acp] + NAD(+) in the intracellular. MNXR64057_i (EC 1.3.1.-), encoded by MetaCyc_GD36_203740_MONOMER.
- H(+) + 2 a reduced [2Fe-2S] ferredoxin + NAD(+) ⇌ NADH(2-) + 2 an oxidized [2Fe-2S] ferredoxin in the intracellular. MNXR20352_i (EC 1.18.1.3), encoded by MetaCyc_GD36_203105_MONOMER or MetaCyc_GD36_204463_MONOMER or MetaCyc_GD36_205484_MONOMER.
- 2 H(+) + AMP + NMNH ⇌ NADH(2-) + H2O in the intracellular. MNXR9877_i (EC 3.6.1.18, 3.6.1.22, 3.6.1.9), encoded by MetaCyc_GD36_201080_MONOMER.
- H(+) + NADH(2-) + a trans-delta2-cis,cis-delta9,27-C46:3-[acp] ⇌ a cis,cis-delta9,27-C46:2-[acp] + NAD(+) in the intracellular. MNXR64078_i (EC 1.3.1.-), encoded by MetaCyc_GD36_203740_MONOMER.
- H(+) + NADH(2-) + a trans-delta2-cis-delta13-C32:2-[acp] ⇌ a cis-delta13-C32:1-[acp] + NAD(+) in the intracellular. MNXR64044_i (EC 1.3.1.-), encoded by MetaCyc_GD36_203740_MONOMER.
- H(+) + NADH(2-) + a trans-delta2-cis,cis-5,17-C36:3-[acp] ⇌ a cis,cis-delta5,17-C36:2-[acp] + NAD(+) in the intracellular. MNXR64027_i (EC 1.3.1.-), encoded by MetaCyc_GD36_203740_MONOMER.
- H(+) + NADH(2-) + a trans-delta2-cis-delta11-C30:2-[acp] ⇌ a cis-delta11-C30:1-[acp] + NAD(+) in the intracellular. MNXR64032_i (EC 1.3.1.-), encoded by MetaCyc_GD36_203740_MONOMER.
- H(+) + NADH(2-) + a trans-delta2-cis,cis-delta17,35-C54:3-[acp] ⇌ a cis,cis-delta17,35-C54:2-[acp] + NAD(+) in the intracellular. MNXR64041_i (EC 1.3.1.-), encoded by MetaCyc_GD36_203740_MONOMER.
- H(+) + NADH(2-) + a trans hex-2-enoyl-[acp] ⇌ a hexanoyl-[acp] + NAD(+) in the intracellular. MNXR23949_i (EC 1.3.1.9), no gene assigned.
- H(+) + NADH(2-) + a trans-delta2-cis-delta5-C24:2-[acp] ⇌ a cis-delta5-C24:1-[acp] + NAD(+) in the intracellular. MNXR64022_i (EC 1.3.1.-), encoded by MetaCyc_GD36_203740_MONOMER.
- H(+) + NADH(2-) + a trans-delta2-cis-delta17-C36:2-[acp] ⇌ a cis-delta17-C36:1-[acp] + NAD(+) in the intracellular. MNXR64092_i (EC 1.3.1.-), encoded by MetaCyc_GD36_203740_MONOMER.
- H(+) + NADH(2-) + a [lipoyl-carrier protein] N6-lipoyl-L-lysine ⇌ a [lipoyl-carrier protein] N6-dihydrolipoyl-L-lysine + NAD(+) in the intracellular. MNXR61473_i (EC 1.8.1.4), encoded by MetaCyc_GD36_201635_MONOMER or MetaCyc_GD36_205552_MONOMER or MetaCyc_GD36_206392_MONOMER.
- H(+) + NADH(2-) + a trans-delta2-cis,cis-delta7,25-C44:3-[acp] ⇌ a cis,cis-delta7,25-C44:2-[acp] + NAD(+) in the intracellular. MNXR64063_i (EC 1.3.1.-), encoded by MetaCyc_GD36_203740_MONOMER.
- H(+) + NADH(2-) + a trans-delta2-cis,cis-delta5,23-C42:3-[acp] ⇌ a cis,cis-delta5,23-C42:2-[acp] + NAD(+) in the intracellular. MNXR64036_i (EC 1.3.1.-), encoded by MetaCyc_GD36_203740_MONOMER.
- H(+) + NADH(2-) + a trans-octadec-2-enoyl-[acp] ⇌ a stearoyl-[acp] + NAD(+) in the intracellular. MNXR23934_i (EC 1.3.1.9), no gene assigned.
- H(+) + NADH(2-) + a [2-oxoglutarate dehydrogenase E2 protein] N6-lipoyl-L-lysine ⇌ a [2-oxoglutarate dehydrogenase E2 protein] N6-dihydrolipoyl-L-lysine + NAD(+) in the intracellular. MNXR22917_i (EC 1.8.1.4), encoded by MetaCyc_GD36_201635_MONOMER or MetaCyc_GD36_205552_MONOMER or MetaCyc_GD36_206392_MONOMER.
- H(+) + NADH(2-) + a trans-delta2-cis-cis-delta7-19-C38:3-[acp] ⇌ a cis,cis-delta7,19-C38:2-[acp] + NAD(+) in the intracellular. MNXR64050_i (EC 1.3.1.-), encoded by MetaCyc_GD36_203740_MONOMER.
- H(+) + NADH(2-) + a trans-delta2-cis,cis-delta15,33-C52:3-[acp] ⇌ a cis,cis-delta15,33-C52:2-[acp] + NAD(+) in the intracellular. MNXR64019_i (EC 1.3.1.-), encoded by MetaCyc_GD36_203740_MONOMER.
- H(+) + NADH(2-) + a trans-delta2-cis,cis-delta11,29-C48:3-[acp] ⇌ a cis,cis-delta11,29-C48:2-[acp] + NAD(+) in the intracellular. MNXR64089_i (EC 1.3.1.-), encoded by MetaCyc_GD36_203740_MONOMER.
- H(+) + NADH(2-) + a trans-delta2-cis,cis-delta13,31-C50:3-[acp] ⇌ a cis,cis-delta13,31-C50:2-[acp] + NAD(+) in the intracellular. MNXR64014_i (EC 1.3.1.-), encoded by MetaCyc_GD36_203740_MONOMER.
- H(+) + NADH(2-) + a trans-delta2-cis-delta19-C38:2-[acp] ⇌ a cis-delta19-C38:1-[acp] + NAD(+) in the intracellular. MNXR64015_i (EC 1.3.1.-), encoded by MetaCyc_GD36_203740_MONOMER.
- H(+) + a reduced 2[4Fe-4s] ferredoxin + NAD(+) ⇌ NADH(2-) + an oxidized 2[4Fe-4s] ferredoxin in the intracellular. MNXR22092_i (EC 1.18.1.3), encoded by MetaCyc_GD36_203105_MONOMER or MetaCyc_GD36_204463_MONOMER or MetaCyc_GD36_205484_MONOMER.
- H(+) + NADH(2-) + a trans-delta2-cis,cis-9,21-C40:3-[acp] ⇌ a cis,cis-delta9,21-C40:2-[acp] + NAD(+) in the intracellular. MNXR64067_i (EC 1.3.1.-), encoded by MetaCyc_GD36_203740_MONOMER.
- H(+) + NADH(2-) + a trans-delta2-cis,cis-delta19,31-C50:3-[acp] ⇌ a cis,cis-delta19,31-C50:2-[acp] + NAD(+) in the intracellular. MNXR64013_i (EC 1.3.1.-), encoded by MetaCyc_GD36_203740_MONOMER.
- H(+) + NADH(2-) + an [apo BCAA dehydrogenase E2 protein] N6-lipoyl-L-lysine ⇌ an [apo BCAA dehydrogenase E2 protein] N6-dihydrolipoyl-L-lysine + NAD(+) in the intracellular. MNXR22918_i (EC 1.8.1.4), encoded by MetaCyc_GD36_201635_MONOMER or MetaCyc_GD36_205552_MONOMER or MetaCyc_GD36_206392_MONOMER.
- H2O + myristoyl-CoA(4-) ⇌ H(+) + CoA + myristate in the intracellular. MNXR1986_i (EC 3.1.2.2, 3.1.2.20), encoded by MetaCyc_GD36_201170_MONOMER.
- (6R)-5,10-methylenetetrahydrofolate + H2O ⇌ formaldehyde + (6S)-5,6,7,8-tetrahydrofolate in the intracellular. R09093, no gene assigned.
- (6S)-5,6,7,8-tetrahydrofolate + N-formylmethionyl-tRNA(fMet) ⇌ 10-formyltetrahydrofolate(2-) + L-methionyl-tRNA(fMet) in the intracellular. MNXR62026_i (EC 2.1.2.9), encoded by MetaCyc_GD36_202100_MONOMER or MetaCyc_GD36_202655_MONOMER.
- H(+) + NH4(+) + a 5-oxoprolyl-peptide ⇌ an L-glutaminyl-peptide in the intracellular. MNXR61966_i (EC 2.3.2.5), encoded by MetaCyc_GD36_200595_MONOMER.
- pyruvate + an electron-transfer-related quinol ⇌ an electron-transfer-related quinone + (R)-lactate in the intracellular. MNXR49244_i (EC 1.1.5.-), no gene assigned.
- glycerone phosphate + an electron-transfer-related quinol ⇌ an electron-transfer-related quinone + sn-glycerol 3-phosphate(2-) in the intracellular. MNXR49865_i (EC 1.1.5.3), encoded by MetaCyc_GD36_200655_MONOMER or MetaCyc_GD36_203912_MONOMER or MetaCyc_GD36_206381_MONOMER.
- Ubiquinone-8 + sn-glycerol 3-phosphate(2-) ⇌ ubiquinol-8 + glycerone phosphate in the intracellular. MNXR55516_i (EC 1.1.5.3, 1.1.99.5), encoded by MetaCyc_GD36_200655_MONOMER or MetaCyc_GD36_203912_MONOMER or MetaCyc_GD36_206381_MONOMER.
- glycolaldehyde + glycerone phosphate ⇌ D-ribulose 1-phosphate in the intracellular. MNXR55400_i (EC 4.1.2.13), no gene assigned.
- H(+) + D-ribulose 1-phosphate + ADP ⇌ ATP + D-ribulose in the intracellular. MNXR61925_i, no gene assigned.
- D-lyxose ⇌ D-ribulose in the intracellular. MNXR61924_i (EC 5.3.1.3), encoded by MetaCyc_GD36_200939_MONOMER.
- pyruvate + 3'-phospho-L-histidine ⇌ a [protein]-L-histidine + phosphoenolpyruvate in the intracellular. MNXR61613_i (EC 2.7.3.9), encoded by MetaCyc_GD36_206111_MONOMER or MetaCyc_GD36_202257_MONOMER or MetaCyc_GD36_207222_MONOMER.
- H(+) + a protein N-phospho-L-histidine + ADP ⇌ ATP + a [protein]-L-histidine in the intracellular. MNXR19579_i (EC 2.7.13.3), encoded by MetaCyc_GD36_205956_MONOMER or MetaCyc_GD36_206826_MONOMER.
- sucrose + 3'-phospho-L-histidine ⇌ a [protein]-L-histidine + sugar phosphate in the intracellular. MNXR61610_i (EC 2.7.1.69), encoded by MetaCyc_GD36_202048_MONOMER or MetaCyc_GD36_202049_MONOMER or MetaCyc_GD36_202260_MONOMER or MetaCyc_GD36_206111_MONOMER.
- 3'-phospho-L-histidine + alpha-lactose ⇌ lactose 6-phosphate + a [protein]-L-histidine in the intracellular. MNXR62005_i (EC 2.7.1.69), encoded by MetaCyc_GD36_202048_MONOMER or MetaCyc_GD36_202049_MONOMER or MetaCyc_GD36_202260_MONOMER or MetaCyc_GD36_206111_MONOMER.
- H2O + a [protein]-L-histidine + D-fructofuranose 1-phosphate(2-) ⇌ keto-D-fructose + 3'-phospho-L-histidine in the intracellular. MNXR61950_i (EC 2.7.1.69), encoded by MetaCyc_GD36_202048_MONOMER or MetaCyc_GD36_202049_MONOMER or MetaCyc_GD36_202260_MONOMER or MetaCyc_GD36_206111_MONOMER.
- H(+) + HSO(3)(-) + phosphoenolpyruvate ⇌ (2R)-2-O-phosphonato-3-sulfonatolactate(4-) in the intracellular. R228-RXN, encoded by MetaCyc_GD36_200447_MONOMER.
- 5,6,7,8-tetrahydrobiopterin + dioxygen + L-phenylalanine ⇌ 4a-hydroxytetrahydrobiopterin + L-tyrosine zwitterion in the intracellular. L-phenylalanine,tetrahydrobiopterin:oxygen oxidoreductase(4-hydroxylating) (EC 1.14.16.1), no gene assigned.
- 2-iminoacetate + C15815 + L-tyrosine zwitterion ⇌ 4-methyl-5-(2-phosphonatooxyethyl)thiazole(2-) in the intracellular. R07465, encoded by thiG.
- 4-methyl-5-(2-phosphonatooxyethyl)thiazole(2-) ⇌ C15815 + 1-deoxy-D-xylulose 5-phosphate(2-) + L-tyrosine zwitterion in the intracellular. R07464, encoded by thiG.
- 2 H(+) + 2 superoxide ⇌ hydrogen peroxide + dioxygen in the intracellular. superoxide:superoxide oxidoreductase (EC 1.15.1.1), encoded by MetaCyc_GD36_200617_MONOMER or MetaCyc_GD36_205290_MONOMER or MetaCyc_GD36_206282_MONOMER.
- dioxygen + OPC8-CoA ⇌ hydrogen peroxide + OPC8-trans-2-enoyl-CoA in the intracellular. MNXR20997_i (EC 1.3.3.6), encoded by MetaCyc_GD36_205412_MONOMER or MetaCyc_GD36_207226_MONOMER.
- H(+) + 2-oxo-2H-pyran-4,6-dicarboxylate + H2O ⇌ dioxygen + gallate in the intracellular. Gallate:oxygen 3,4-oxidoreductase (decyclizing) (EC 1.13.11.-, 1.13.11.3), encoded by MetaCyc_GD36_203469_MONOMER or MetaCyc_GD36_203470_MONOMER.
- H(+) + isobutyryl-CoA + FAD ⇌ H(+) + FADH2 + methylacrylyl-CoA in the intracellular. MNXR62024_i (EC 1.3.8.-), no gene assigned.
- H2O + methylacrylyl-CoA ⇌ 3-hydroxy-2-methylpropanoyl-CoA(4-) in the intracellular. MNXR62029_i (EC 4.2.1.17), encoded by MetaCyc_GD36_201017_MONOMER or MetaCyc_GD36_201450_MONOMER or MetaCyc_GD36_201456_MONOMER or MetaCyc_GD36_202711_MONOMER or MetaCyc_GD36_202757_MONOMER or MetaCyc_GD36_202978_MONOMER or MetaCyc_GD36_203044_MONOMER or MetaCyc_GD36_203092_MONOMER or MetaCyc_GD36_203406_MONOMER or MetaCyc_GD36_203699_MONOMER or MetaCyc_GD36_203822_MONOMER or MetaCyc_GD36_203943_MONOMER or MetaCyc_GD36_203969_MONOMER or MetaCyc_GD36_204523_MONOMER or MetaCyc_GD36_204738_MONOMER or MetaCyc_GD36_205331_MONOMER or MetaCyc_GD36_206072_MONOMER.
- H(+) + CoA + 3-hydroxy-2-isobutyrate ⇌ 3-hydroxy-2-methylpropanoyl-CoA(4-) + H2O in the intracellular. 3-Hydroxy-2-methylpropanoyl-CoA hydrolase (EC 3.1.2.4), no gene assigned.
- D-alanine zwitterion + UDP-N-acetylmuramoyl-L-alanyl-D-glutamyl-meso-2,6-diaminoheptanedioate-D-alanine(4-) ⇌ UDP-N-acetylmuramoyl-L-alanyl-D-glutamyl-6-carboxy-L-lysyl-D-alanyl-D-alanine + H2O in the intracellular. UDP-N-acetylmuramoyl-L-alanyl-D-glutamyl-6-carboxy-L-lysyl-D-alanyl-D-alanine carboxypeptidase (EC 3.4.17.8), encoded by MetaCyc_GD36_205927_MONOMER.
- UDP-N-acetylmuramoyl-L-alanyl-D-glutamyl-6-carboxy-L-lysyl-D-alanyl-D-alanine + trans,octacis-decaprenyl phosphate ⇌ N-acetylmuramoyl-pentapeptide-diphospho-decaprenol + UMP(2-) in the intracellular. MNXR62269_i (EC 2.7.8.-), encoded by MetaCyc_GD36_205727_MONOMER.
- H(+) + N-acetylglucosamine--N-acetylmuramyl-(pentapeptide) pyrophosphoryl-decaprenol + UDP ⇌ N-acetylmuramoyl-pentapeptide-diphospho-decaprenol + UDP-N-acetyl-alpha-D-glucosamine(2-) in the intracellular. MNXR62270_i (EC 2.4.1.227), encoded by MetaCyc_GD36_205724_MONOMER.
- H(+) + N-acetylmuramoyl-L-alanyl-D-glutamyl-L-lysyl-D-alanine-diphosphoundecaprenyl-N-acetylglucosamine + UDP ⇌ N-acetylmuramoyl-L-alanyl-γ-D-glutamyl-L-lysyl- D-alanyl-diphosphoundecaprenol + UDP-N-acetyl-alpha-D-glucosamine(2-) in the intracellular. MNXR62354_i (EC 2.4.1.227), encoded by MetaCyc_GD36_205724_MONOMER.
- ditrans,octacis-undecaprenyl phosphate + UDP-N-acetylmuramoyl-L-alanyl-γ-D-glutamyl-L-lysyl-D-alanine ⇌ N-acetylmuramoyl-L-alanyl-γ-D-glutamyl-L-lysyl- D-alanyl-diphosphoundecaprenol + UMP(2-) in the intracellular. MNXR37391_i (EC 2.7.8.13), encoded by MetaCyc_GD36_205727_MONOMER.
- UDP-N-acetylmuramoyl-L-alanyl-gamma-D-glutamyl-L-lysyl-D-alanyl-D-alanine(3-) + ditrans,octacis-undecaprenyl phosphate ⇌ undecaprenyldiphosphonato-N-acetylmuramoyl-L-alanyl-D-gamma-glutamyl-L-lysyl-D-alanyl-D-alanine + UMP(2-) in the intracellular. MNXR36198_i (EC 2.7.8.13), encoded by MetaCyc_GD36_205727_MONOMER.
- UMP(2-) + α-D-galactosyl-diphosphoundecaprenol ⇌ ditrans,octacis-undecaprenyl phosphate + UDP-alpha-D-galactose in the intracellular. MNXR61617_i (EC 2.7.8.6), encoded by MetaCyc_GD36_203134_MONOMER or MetaCyc_GD36_203871_MONOMER.
- UDP-N-acetyl-alpha-D-glucosamine(2-) + ditrans,octacis-undecaprenyl phosphate ⇌ N-acetyl-D-glucosaminyldiphospho-ditrans,octacis-undecaprenol + UMP(2-) in the intracellular. UDP-N-acetyl-D-glucosamine:undecaprenyl-phosphate N-acetyl-D-glucosamine phosphotransferase (EC 2.7.8.33), encoded by MetaCyc_GD36_206152_MONOMER.
- H(+) + a peptidoglycan with D,D cross-link (E. faecium) + 4 D-alanine zwitterion + Undecaprenyl diphosphate ⇌ 2 a peptidoglycan dimer (E. faeciums) + 3 H2O in the intracellular. MNXR62358_i (EC 3.4.16.4), encoded by MetaCyc_GD36_205587_MONOMER or MetaCyc_GD36_206451_MONOMER.
- H(+) + a peptidoglycan dimer (E. faeciums) + Undecaprenyl diphosphate ⇌ 2 N-acetylmuramoyl-L-alanyl-D-isoglutaminyl-N-(β-D-asparaginyl)-L-lysyl-D-alanyl-D-alanine-diphosphoundecaprenyl-N-acetylglucosamine in the intracellular. MNXR62357_i (EC 2.4.1.129), encoded by MetaCyc_GD36_200042_MONOMER or MetaCyc_GD36_205737_MONOMER.
- a peptidoglycan dimer (meso-diaminopimelate containing) + 2 H2O ⇌ a peptidoglycan with D,D cross-links (meso-diaminopimelate containing) + 2 D-alanine zwitterion + Undecaprenyl diphosphate in the intracellular. MNXR62348_i (EC 3.4.16.4), encoded by MetaCyc_GD36_205587_MONOMER or MetaCyc_GD36_206451_MONOMER.
- 4 H2O + 2 a peptidoglycan dimer (mycobacteria) ⇌ H(+) + a peptidoglycan with L,D cross-links (mycobacteria) + 4 D-alanine zwitterion + ω, mono-trans,octa-cis-decaprenyl diphosphate in the intracellular. MNXR21181_i, encoded by MetaCyc_GD36_201280_MONOMER.
- 4 H2O + 2 a peptidoglycan dimer (mycobacteria) ⇌ H(+) + a peptidoglycan with D,D cross-links (mycobacteria) + 4 D-alanine zwitterion + ω, mono-trans,octa-cis-decaprenyl diphosphate in the intracellular. MNXR21182_i, encoded by MetaCyc_GD36_200314_MONOMER.
- H(+) + ω, mono-trans,octa-cis-decaprenyl diphosphate + a peptidoglycan dimer (mycobacteria) ⇌ 2 N-acetylglucosamine--N-acetylmuramyl-(pentapeptide) pyrophosphoryl-decaprenol in the intracellular. MNXR21372_i (EC 2.4.1.-), encoded by MetaCyc_GD36_200042_MONOMER or MetaCyc_GD36_205737_MONOMER.
- D-alanine zwitterion + a N-acetylglucosamine--N-acetylmuramyl-(tetrapeptide) pyrophosphoryl-undecaprenol ⇌ a lipid II + H2O in the intracellular. MNXR19851_i (EC 3.4.16.4), encoded by MetaCyc_GD36_205587_MONOMER or MetaCyc_GD36_206451_MONOMER.
- D-alanine zwitterion + UDP-N-acetylmuramoyl-L-alanyl-γ-D-glutamyl-L-lysyl-D-alanine ⇌ UDP-N-acetylmuramoyl-L-alanyl-gamma-D-glutamyl-L-lysyl-D-alanyl-D-alanine(3-) + H2O in the intracellular. MNXR35070_i (EC 3.4.17.14), encoded by MetaCyc_GD36_205927_MONOMER.
- H(+) + UDP-N-acetylmuramoyl-L-alanyl-gamma-D-glutamyl-L-lysyl-D-alanyl-D-alanine(3-) + ADP + phosphate ⇌ ATP + D-alanyl-D-alanine + UDP-N-acetylmuramoyl-L-alanyl-D-gamma-glutamyl-L-lysine(3-) in the intracellular. MNXR26369_i (EC 6.3.2.10), encoded by MetaCyc_GD36_205728_MONOMER.
- H(+) + a peptidoglycan tetramer with L,D cross-links (L-lys-D-Asn-L-Lys) + 4 D-alanine zwitterion + Undecaprenyl diphosphate ⇌ 2 a peptidoglycan dimer (tetrapeptide) + 3 H2O in the intracellular. MNXR62356_i (EC 3.4.16.-), no gene assigned.
- H(+) + a peptidoglycan with D,D cross-link (S. aureus) + 4 D-alanine zwitterion + Undecaprenyl diphosphate ⇌ 2 a peptidoglycan dimer (S. aureus) + 3 H2O in the intracellular. MNXR62278_i (EC 3.4.16.4), encoded by MetaCyc_GD36_205587_MONOMER or MetaCyc_GD36_206451_MONOMER.
- H(+) + a peptidoglycan dimer (S. aureus) + Undecaprenyl diphosphate ⇌ 2 undecaprenyldiphospho-N-acetyl-(N-acetylglucosaminyl)muramoyl-L-alanyl-D-isoglutaminyl-(glycyl)5-L-lysyl-D-alanyl-D-alanine in the intracellular. MNXR62347_i (EC 2.4.1.129), encoded by MetaCyc_GD36_200042_MONOMER or MetaCyc_GD36_205737_MONOMER.
- undecaprenyldiphosphonato-N-acetyl-(N-acetylglucosaminyl)muramoyl-L-alanyl-gamma-D-glutamyl-L-lysyl-D-alanyl-D-alanine + peptidoglycan ⇌ peptidoglycan + Undecaprenyl diphosphate in the intracellular. MNXR61525_i (EC 2.4.1.129), encoded by MetaCyc_GD36_200042_MONOMER or MetaCyc_GD36_205737_MONOMER.
- H(+) + a peptidoglycan dimer (meso-diaminopimelate containing) + Undecaprenyl diphosphate ⇌ 2 N-acetylmuramoyl-L-alanyl-D-glutamyl-meso-2,6-diaminopimelyl-D-alanyl-D-alanine-diphosphoundecaprenyl-N-acetylglucosamine in the intracellular. MNXR63920_i (EC 2.4.1.129), encoded by MetaCyc_GD36_200042_MONOMER or MetaCyc_GD36_205737_MONOMER.
- H2O + formyl-L-methionyl peptide ⇌ H(+) + formate + methionyl peptide in the intracellular. Formyl-L-methionyl peptide amidohydrolase (EC 3.5.1.88), encoded by MetaCyc_GD36_200513_MONOMER or MetaCyc_GD36_202099_MONOMER or MetaCyc_GD36_205792_MONOMER.
- H(+) + N(2)-formyl-N(1)-(5-phospho-D-ribosyl)glycinamide(2-) + ADP + phosphate ⇌ ATP + formate + N(1)-(5-phospho-D-ribosyl)glycinamide(1-) in the intracellular. glycinamide ribonucleotide transformylase (EC 2.1.2.-), encoded by MetaCyc_GD36_206529_MONOMER.
- H(+) + thioredoxin disulfide + HSO(3)(-) + hydrogen sulfide ⇌ thioredoxin + trioxidosulfanidosulfate(1-) in the intracellular. MNXR63944_i (EC 2.8.1.-), encoded by MetaCyc_GD36_206963_MONOMER.
- L-methionine zwitterion + thioredoxin disulfide + H2O ⇌ L-methionine (S)-S-oxide zwitterion + thioredoxin in the intracellular. RXN-8669, encoded by MetaCyc_GD36_200104_MONOMER.
- thioredoxin + a protein-L-methionine-(R)-S-oxide ⇌ thioredoxin disulfide + H2O + L-methionine zwitterion in the intracellular. MNXR61474_i (EC 1.8.4.12), encoded by MetaCyc_GD36_201834_MONOMER.
- thioredoxin + a protein-L-methionine-(S)-S-oxide ⇌ thioredoxin disulfide + H2O + L-methionine zwitterion in the intracellular. MNXR63596_i (EC 1.8.4.11), encoded by MetaCyc_GD36_200104_MONOMER.
- thioredoxin + ribonucleoside diphosphate ⇌ thioredoxin disulfide + H2O + 2'-deoxyribonucleoside diphosphate in the intracellular. 2'-Deoxyribonucleoside diphosphate:oxidized-thioredoxin 2'-oxidoreductase (EC 1.17.4.1), encoded by MetaCyc_GD36_200589_MONOMER or MetaCyc_GD36_201270_MONOMER or MetaCyc_GD36_201271_MONOMER or MetaCyc_GD36_201758_MONOMER.
- thioredoxin ⇌ thioredoxin disulfide + 2 e(-) in the intracellular. MNXR64198_i, no gene assigned.
- a polycistronic tRNA precursor ⇌ a polycistronic tRNA precursor + a tRNA precursor with a 5' extension and a long 3' trailer in the intracellular. MNXR24306_i (EC 3.1.26.12), no gene assigned.
- S-alkyl-L-cysteine + glycine ⇌ a [Cys-Gly]-S-conjugate + H2O in the intracellular. MNXR36124_i (EC 3.4.11.2), encoded by MetaCyc_GD36_201330_MONOMER.
- glycine + benzaldehyde ⇌ L-threo-3-phenylserine zwitterion in the intracellular. L-threo-3-Phenylserine benzaldehyde-lyase (glycine-forming) (EC 4.1.2.26), encoded by MetaCyc_GD36_207018_MONOMER.
- O-phosphonato-L-homoserine(2-) + L-cysteine zwitterion ⇌ L-cystathionine dizwitterion + phosphate in the intracellular. MNXR20243_i (EC 2.5.1.-), encoded by MetaCyc_GD36_200893_MONOMER.
- H(+) + HSO(3)(-) ⇌ HSO(3)(-) in the intracellular. MNXR23192_i, no gene assigned.
- CDP + an oxidized NrdH glutaredoxin-like protein ⇌ H2O + dCDP + a reduced NrdH glutaredoxin-like protein in the intracellular. MNXR62119_i (EC 1.17.4.-), no gene assigned.
- H2O + dGDP + an oxidized NrdH glutaredoxin-like protein ⇌ GDP(2-) + a reduced NrdH glutaredoxin-like protein in the intracellular. MNXR63988_i (EC 1.17.4.-), no gene assigned.
- H2O + dADP + an oxidized NrdH glutaredoxin-like protein ⇌ ADP + a reduced NrdH glutaredoxin-like protein in the intracellular. MNXR63987_i (EC 1.17.4.-), no gene assigned.
- UDP + a reduced NrdH glutaredoxin-like protein ⇌ H2O + dUDP + an oxidized NrdH glutaredoxin-like protein in the intracellular. MNXR63986_i (EC 1.17.4.-), no gene assigned.
- H(+) + a dolichyl phosphate + GDP-alpha-D-mannose ⇌ GDP(2-) + a dolichyl β-D-mannosyl phosphate in the intracellular. MNXR61591_i (EC 2.4.1.83), encoded by MetaCyc_GD36_200177_MONOMER or MetaCyc_GD36_200178_MONOMER or MetaCyc_GD36_201404_MONOMER or MetaCyc_GD36_202274_MONOMER.
- H(+) + (S)-lactate + GTP ⇌ H(+) + (2S)-2-phospholactate + GDP(2-) in the intracellular. MNXR54908_i, no gene assigned.
- H(+) + guanosine 3',5'-bis(diphosphate) + AMP ⇌ ATP + GDP(2-) in the intracellular. MNXR55552_i (EC 2.7.6.5), encoded by MetaCyc_GD36_202019_MONOMER.
- a DNA containing 6-O-methylguanine + peptidyl-cysteine ⇌ DNA (without 6-O-methylguanine) + a protein-S-methyl-L-cysteine in the intracellular. MNXR61487_i (EC 2.1.1.63), encoded by MetaCyc_GD36_203325_MONOMER or MetaCyc_GD36_204665_MONOMER or MetaCyc_GD36_200945_MONOMER or MetaCyc_GD36_202061_MONOMER or MetaCyc_GD36_203633_MONOMER or MetaCyc_GD36_203634_MONOMER or MetaCyc_GD36_204052_MONOMER or MetaCyc_GD36_205887_MONOMER.
- keto-D-fructuronate ⇌ D-glucuronate in the intracellular. MNXR61965_i (EC 5.3.1.12), encoded by MetaCyc_GD36_204998_MONOMER.
- H(+) + an O-glucosylsterol + UDP ⇌ UDP-D-glucose(2-) + sterol in the intracellular. MNXR64185_i (EC 2.4.1.173), encoded by MetaCyc_GD36_206539_MONOMER.
- isocitrate(3-) ⇌ citrate in the intracellular. citrate hydroxymutase (EC 4.2.1.3), encoded by SACE_RS18190 or acnA or acnA.
- (2S)-2-isopropylmalate(2-) ⇌ (2R,3S)-3-isopropylmalate(2-) in the intracellular. 3-isopropylmalate dehydratase (EC 4.2.1.33), encoded by leuC or leuD.
- H2O + 3'-ketolactose ⇌ beta-D-glucose + 3-keto-beta-D-galactose in the intracellular. 3-Ketolactose galactohydrolase (EC 3.2.1.23), encoded by MetaCyc_GD36_200305_MONOMER or MetaCyc_GD36_201928_MONOMER or MetaCyc_GD36_205082_MONOMER or MetaCyc_GD36_206590_MONOMER.
- H2O + a debranched limit dextrin ⇌ beta-D-glucose in the intracellular. MNXR23576_i (EC 3.2.1.3), encoded by MetaCyc_GD36_206172_MONOMER or MetaCyc_GD36_206992_MONOMER.
- 2 beta-D-glucose ⇌ beta-cellobiose + H2O in the intracellular. cellobiose glucohydrolase (EC 3.2.1.108, 3.2.1.21, 3.2.1.74), encoded by MetaCyc_GD36_200726_MONOMER or MetaCyc_GD36_201232_MONOMER or MetaCyc_GD36_201272_MONOMER or MetaCyc_GD36_204054_MONOMER or MetaCyc_GD36_205375_MONOMER.
- H2O + cellodextrin ⇌ beta-cellobiose in the intracellular. MNXR36908_i (EC 3.2.1.176, 3.2.1.91), no gene assigned.
- H2O + maltotetraose ⇌ 2 beta-cellobiose in the intracellular. MNXR62577_i (EC 3.2.1.-, 3.2.1.91), no gene assigned.
- beta-D-glucose + alpha-D-glucose 1-phosphate(2-) ⇌ beta-cellobiose + phosphate in the intracellular. MNXR37050_i (EC 2.4.1.20), no gene assigned.
- H2O + cis-beta-D-glucosyl-2-hydroxycinnamate ⇌ beta-D-glucose + cis-2-coumarate in the intracellular. MNXR23025_i (EC 3.2.1.21), encoded by MetaCyc_GD36_200726_MONOMER or MetaCyc_GD36_201232_MONOMER or MetaCyc_GD36_201272_MONOMER or MetaCyc_GD36_204054_MONOMER or MetaCyc_GD36_205375_MONOMER.
- beta-D-glucose + a debranched limit dextrin ⇌ a limit dextrin with short branches + H2O in the intracellular. MNXR19762_i (EC 3.2.1.33), encoded by MetaCyc_GD36_204542_MONOMER.
- limit dextrin ⇌ a limit dextrin with short branches in the intracellular. MNXR63669_i (EC 2.4.1.25), no gene assigned.
- H(+) + H2O + DIMBOA beta-D-glucoside ⇌ H(+) + beta-D-glucose + DIMBOA in the intracellular. MNXR63315_i (EC 3.2.1.-), encoded by MetaCyc_GD36_201232_MONOMER or MetaCyc_GD36_201272_MONOMER or MetaCyc_GD36_204054_MONOMER or MetaCyc_GD36_205375_MONOMER.
- beta-D-glucose + a 1,4-β-D-glucan ⇌ a 1,4-β-D-glucan in the intracellular. MNXR19791_i (EC 3.2.1.74), encoded by MetaCyc_GD36_201232_MONOMER or MetaCyc_GD36_201272_MONOMER or MetaCyc_GD36_204054_MONOMER or MetaCyc_GD36_205375_MONOMER or MetaCyc_GD36_206368_MONOMER.
- cellodextrin + phosphate ⇌ a 1,4-β-D-glucan + alpha-D-glucose 1-phosphate(2-) in the intracellular. MNXR37051_i (EC 2.4.1.49), no gene assigned.
- beta-D-glucose 1-phosphate(2-) ⇌ alpha-D-glucose 1-phosphate(2-) in the intracellular. MNXR37313_i, no gene assigned.
- limit dextrin + alpha-D-glucose 1-phosphate(2-) ⇌ glycogen + phosphate in the intracellular. MNXR61973_i (EC 2.4.1.1), no gene assigned.
- H2O + glycogen ⇌ linear maltodextrin in the intracellular. MNXR63227_i (EC 3.2.1.68), no gene assigned.
- alpha,alpha-trehalose + linear maltodextrin ⇌ a maltooligosyl-trehalose in the intracellular. MNXR61690_i (EC 3.2.1.141), encoded by MetaCyc_GD36_201654_MONOMER.
- linear maltodextrin ⇌ a maltooligosyl-trehalose in the intracellular. MNXR61837_i (EC 5.4.99.15), no gene assigned.
- starch + H2O ⇌ D-glucopyranose + linear maltodextrin + beta-maltose in the intracellular. MNXR62565_i (EC 3.2.1.-), encoded by MetaCyc_GD36_201654_MONOMER.
- H2O + alpha-maltotriose ⇌ beta-maltose + alpha-D-glucose in the intracellular. MNXR39720_i (EC 3.2.1.20), encoded by MetaCyc_GD36_201321_MONOMER or MetaCyc_GD36_201664_MONOMER or MetaCyc_GD36_203231_MONOMER or MetaCyc_GD36_204209_MONOMER or MetaCyc_GD36_206124_MONOMER.
- starch + H2O ⇌ glucose + beta-maltose in the intracellular. MNXR61672_i (EC 3.2.1.1), encoded by MetaCyc_GD36_201654_MONOMER.
- H2O + alpha-D-glucose ⇌ alpha-maltohexaose + alpha-D-glucose in the intracellular. MNXR61734_i (EC 3.2.1.1, 3.2.1.98), encoded by MetaCyc_GD36_201654_MONOMER.
- H2O + alpha-D-glucose ⇌ alpha-maltopentaose + alpha-D-glucose in the intracellular. MNXR61869_i (EC 3.2.1.1), encoded by MetaCyc_GD36_201654_MONOMER.
- phosphate + α-kojibiose ⇌ beta-D-glucose 1-phosphate(2-) + alpha-D-glucose in the intracellular. MNXR36795_i (EC 2.4.1.230), encoded by MetaCyc_GD36_203131_MONOMER.
- beta-D-glucose 6-phosphate(2-) + beta-D-glucose 1-phosphate(2-) ⇌ alpha,alpha-trehalose 6-phosphate(2-) + phosphate in the intracellular. trehalose 6-phosphate:phosphate b-D-glucosyltransferase (EC 2.4.1.216), encoded by MetaCyc_GD36_202425_MONOMER or MetaCyc_GD36_202427_MONOMER.
- 6-O-cis-keto-mycolyl-β-D-mannopyranosyl-1-phosphoheptaprenol + alpha,alpha-trehalose 6-phosphate(2-) ⇌ 6-O-cis-keto-mycolyl-trehalose-6-phosphate + D-mannopyranosyl-1-phosphoheptaprenol in the intracellular. MNXR24573_i, no gene assigned.
- trehalose-cis-keto-mono-mycolate + phosphate ⇌ 6-O-cis-keto-mycolyl-trehalose-6-phosphate + H2O in the intracellular. MNXR24435_i (EC 3.1.3.12), encoded by MetaCyc_GD36_203657_MONOMER.
- 6-O-mycolyl-trehalose-6-phosphate + D-mannopyranosyl-1-phosphoheptaprenol ⇌ 6-O-mycolyl-β-D-mannopyranosyl-1-phosphoheptaprenol + alpha,alpha-trehalose 6-phosphate(2-) in the intracellular. MNXR24570_i, no gene assigned.
- 6-O-cis-methoxy-mycolyl-β-D-mannopyranosyl-1-phosphoheptaprenol + alpha,alpha-trehalose 6-phosphate(2-) ⇌ 6-O-cis-methoxy-mycolyl-trehalose-6-phosphate + D-mannopyranosyl-1-phosphoheptaprenol in the intracellular. MNXR24571_i, no gene assigned.
- trehalose-cis-methoxy-mono-mycolate + phosphate ⇌ 6-O-cis-methoxy-mycolyl-trehalose-6-phosphate + H2O in the intracellular. MNXR24433_i (EC 3.1.3.12), encoded by MetaCyc_GD36_203657_MONOMER.
- 6-O-trans-methoxy-mycolyl-β-D-mannopyranosyl-1-phosphoheptaprenol + alpha,alpha-trehalose 6-phosphate(2-) ⇌ 6-O-trans-methoxy-mycolyl-trehalose-6-phosphate + D-mannopyranosyl-1-phosphoheptaprenol in the intracellular. MNXR24572_i, no gene assigned.
- trehalose-trans-methoxy-mono-mycolate + phosphate ⇌ 6-O-trans-methoxy-mycolyl-trehalose-6-phosphate + H2O in the intracellular. MNXR24434_i (EC 3.1.3.12), encoded by MetaCyc_GD36_203657_MONOMER.
- 6-O-trans-keto-mycolyl-β-D-mannopyranosyl-1-phosphoheptaprenol + alpha,alpha-trehalose 6-phosphate(2-) ⇌ 6-O-trans-keto-mycolyl-trehalose-6-phosphate + D-mannopyranosyl-1-phosphoheptaprenol in the intracellular. MNXR24574_i, no gene assigned.
- trehalose-trans-keto-mono-mycolate + phosphate ⇌ 6-O-trans-keto-mycolyl-trehalose-6-phosphate + H2O in the intracellular. MNXR24436_i (EC 3.1.3.12), encoded by MetaCyc_GD36_203657_MONOMER.
- H2O + nigerose ⇌ 2 alpha-D-glucose in the intracellular. MNXR14470_i (EC 3.2.1.-, 3.2.1.20, 3.2.1.3), encoded by MetaCyc_GD36_203857_MONOMER or MetaCyc_GD36_204548_MONOMER or MetaCyc_GD36_205271_MONOMER or MetaCyc_GD36_206064_MONOMER.
- H2O + alpha-D-glucose ⇌ alpha-D-glucose + alpha-D-glucose in the intracellular. MNXR62020_i (EC 3.2.1.20), encoded by MetaCyc_GD36_204914_MONOMER or MetaCyc_GD36_205001_MONOMER or MetaCyc_GD36_201321_MONOMER or MetaCyc_GD36_201664_MONOMER or MetaCyc_GD36_203231_MONOMER or MetaCyc_GD36_204209_MONOMER or MetaCyc_GD36_206124_MONOMER.
- H2O + alpha-maltose ⇌ 2 alpha-D-glucose in the intracellular. MNXR14493_i (EC 3.2.1.107, 3.2.1.20, 3.2.1.22, 3.2.1.48, 3.2.1.84), encoded by MetaCyc_GD36_201321_MONOMER or MetaCyc_GD36_201664_MONOMER or MetaCyc_GD36_203231_MONOMER or MetaCyc_GD36_204209_MONOMER or MetaCyc_GD36_206124_MONOMER.
- H2O + alpha-D-glucose 1-phosphate(2-) ⇌ D-glucopyranose + phosphate in the intracellular. D-Glucose-1-phosphate phosphohydrolase (EC 3.1.3.10), no gene assigned.
- H2O + glycogen ⇌ beta-D-glucose + glycogen in the intracellular. MNXR19760_i (EC 3.2.1.3), encoded by MetaCyc_GD36_206172_MONOMER or MetaCyc_GD36_206992_MONOMER.
- beta-D-glucose + long chain polyphosphate ⇌ beta-D-glucose 6-phosphate(2-) + long chain polyphosphate in the intracellular. MNXR19557_i (EC 2.7.1.63), encoded by MetaCyc_GD36_201794_MONOMER.
- ATP + long chain polyphosphate ⇌ long chain polyphosphate + ADP in the intracellular. MNXR20651_i (EC 2.7.4.1), encoded by MetaCyc_GD36_206002_MONOMER.